De Novo Triacylglycerol Biosynthesis TG(a-21:0/i-20:0/i-20:0) (SMP0106950, PW107991)

Organism: Rattus norvegicus
Category: Metabolic

Summary:
A triglyceride (TG, triacylglycerol, TAG, or triacylglyceride) is an ester derived from glycerol and three fatty acids. Triglycerides are the main constituents of body fat in humans and other animals, as well as vegetable fat. They are also present in the blood to enable the bidirectional transference of adipose fat and blood glucose from the liver, and are a major component of human skin oils (Wikipedia). De novo biosynthesis of triglycerides is also known as the phosphatidic acid pathway, and it is mainly associated with the liver and adipose tissue. All membrane-localized enzymes are coloured dark green in the image. First, dihydroxyacetone phosphate (or glycerone phosphate) from glycolysis is used by the cytosolic enzyme glycerol-3-phosphate dehydrogenase [NAD(+)] to synthesize sn-glycerol 3-phosphate. Second, the mitochondrial outer membrane enzyme glycerol-3-phosphate acyltransferase esterifies an acyl-group to the sn-1 position of sn-glycerol 3-phosphate to form 1-acyl-sn-glycerol 3-phosphate (lysophosphatidic acid or LPA). The next three steps are localized to the endoplasmic reticulum membrane. The enzyme 1-acyl-sn-glycerol-3-phosphate acyltransferase converts LPA into phosphatidic acid (1,2-diacyl-sn-glycerol 3-phosphate) by esterifying an acyl-group to the sn-2 position of the glycerol backbone. Next, magnesium-dependent phosphatidate phosphatase catalyzes the conversion of phosphatidic acid into diacylglycerol. Last, the enzyme diacylglycerol O-acyltransferase synthesizes triacylglycerol from diacylglycerol and a fatty acyl-CoA.

Reactions:
1. NADH + Dihydroxyacetone phosphate + Hydrogen Ion => NAD + Glycerol 3-phosphate; catalyst: Glycerol-3-phosphate dehydrogenase [NAD(+)], cytoplasmic (Gpd1l)
2. Anteisoheneicosanoyl-CoA + Glycerol 3-phosphate => Coenzyme A + LPA(a-21:0/0:0); catalyst: Glycerol-3-phosphate acyltransferase 2, mitochondrial (Gpat2)
3. Transport: LPA(a-21:0/0:0) [Mitochondrial Outer Membrane] => LPA(a-21:0/0:0) [Endoplasmic Reticulum Membrane]
4. LPA(a-21:0/0:0) + Isoeicosanoyl-CoA => Coenzyme A + PA(a-21:0/i-20:0); catalyst: 1-acylglycerol-3-phosphate O-acyltransferase 1
5. Water + PA(a-21:0/i-20:0) => DG(a-21:0/i-20:0/0:0) + Phosphate; catalyst: Lipin 2
6. DG(a-21:0/i-20:0/0:0) + Isoeicosanoyl-CoA => Coenzyme A + TG(a-21:0/i-20:0/i-20:0); catalyst: Diacylglycerol O-acyltransferase (Dgat1)

Linked pathways:
Glycolysis via Dihydroxyacetone phosphate

Proteins:
Glycerol-3-phosphate dehydrogenase [NAD(+)] (Gpd1l, D3ZAP9); Glycerol-3-phosphate acyltransferase 2, mitochondrial (Gpat2, D3ZI76); 1-acylglycerol-3-phosphate O-acyltransferase 1; Lipin 2; Diacylglycerol O-acyltransferase 1 (Dgat1, Q9ERM3)

Metabolites:
Anteisoheneicosanoyl-CoA; Coenzyme A; DG(a-21:0/i-20:0/0:0); Dihydroxyacetone phosphate; Glycerol 3-phosphate; Hydrogen Ion; Isoeicosanoyl-CoA; LPA(a-21:0/0:0); NAD; NADH; PA(a-21:0/i-20:0); Phosphate; TG(a-21:0/i-20:0/i-20:0); Water